A KEGG organism pathway
Organism: Ruegeria sp. TM1040 (Prokaryotes > Bacteria > Alphaproteobacteria > Ruegeria)
Genes are placed on KEGG's reference pathway by orthology. The organism may not use every step.

[Reactions]
1-Hydroxymethylnaphthalene => 1-Naphthaldehyde. 1-Hydroxymethylnaphthalene + NAD+ <=> 1-Naphthaldehyde + NADH + H+ (R06917, EC 1.1.1.1). Catalysed by S-(hydroxymethyl)glutathione dehydrogenase / alcohol dehydrogenase: TM1040_0536; alcohol dehydrogenase, propanol-preferring: TM1040_0040.
(2-Naphthyl)methanol => 2-Naphthaldehyde. (2-Naphthyl)methanol + NAD+ <=> 2-Naphthaldehyde + NADH + H+ (R06927, EC 1.1.1.1). Catalysed by S-(hydroxymethyl)glutathione dehydrogenase / alcohol dehydrogenase: TM1040_0536; alcohol dehydrogenase, propanol-preferring: TM1040_0040.

Name of this pathway: Naphthalene degradation - Ruegeria sp. TM1040
KEGG pathway sit00626
Class: Metabolism > Xenobiotics biodegradation and metabolism
